soybeangeorge (diCenzo-Lab/011_2023_Soybean_FBA): linear furanocoumarin biosynthesis
Organism: an organism or community that the file does not name
5 reactions and 4 genes.
The model file names no subsystems; reactions are grouped by the subsystem or pathway that their identifiers have in BiGG, VMH, KEGG or MetaCyc, so a group may be only a fragment of its pathway.

1. RXN-8382
   CPD-4211 c + umbelliferone -> diphosphate + demethylsuberosin  (cytosol)

2. RXN-8383
   H+ + NADPH + oxygen + demethylsuberosin -> NADP+ + H2O + (+)-marmesin  (cytosol)

3. rxn11741
   H+ + NADPH + oxygen + (+)-marmesin -> NADP+ + 2 H2O + acetone + psoralen  (cytosol)
   Genes: GN7V-66630 or GN7V-52775 or GN7V-55224 or GN7V-64384

4. RXN-8387
   H+ + NADPH + oxygen + psoralen -> NADP+ + H2O + bergaptol  (cytosol)

5. S-Adenosyl-L-methionine:bergaptol O-methyltransferase
   S-adenosyl-L-methionine + bergaptol -> H+ + S-adenosyl-L-homocysteine + bergapten  (cytosol)